# De Novo Triacylglycerol Biosynthesis TG(14:0/20:1(11Z)/22:0) (SMP0016496, PW017371)

Organism: Homo sapiens
Category: Metabolic

## Summary
A triglyceride (TG, triacylglycerol, TAG, or triacylglyceride) is an ester derived from glycerol and three fatty acids. Triglycerides are the main constituents of body fat in humans and other animals, as well as vegetable fat. They are also present in the blood to enable the bidirectional transference of adipose fat and blood glucose from the liver, and are a major component of human skin oils. (Wikipedia) De novo biosynthesis of triglycerides is also known as the phosphatidic acid pathway, and it is mainly associated with the liver and adipose tissue. All membrane-localized enzymes are coloured dark green in the image. First, dihydroxyacetone phosphate (or glycerone phosphate) from glycolysis is used by the cytosolic enzyme glycerol-3-phosphate dehydrogenase [NAD(+)] to synthesize sn-glycerol 3-phosphate. Second, the mitochondrial outer membrane enzyme glycerol-3-phosphate acyltransferase esterifies an acyl-group to the sn-1 position of sn-glycerol 3-phosphate to form 1-acyl-sn-glycerol 3-phosphate (lysophosphatidic acid or LPA). The next three steps are localized to the endoplasmic reticulum membrane. The enzyme 1-acyl-sn-glycerol-3-phosphate acyltransferase converts LPA into phosphatidic acid (1,2-diacyl-sn-glycerol 3-phosphate) by esterifying an acyl-group to the sn-2 position of the glycerol backbone. Next, magnesium-dependent phosphatidate phosphatase catalyzes the conversion of phosphatidic acid into diacylglycerol. Last, the enzyme diacylglycerol O-acyltransferase synthesizes triacylglycerol from diacylglycerol and a fatty acyl-CoA.

## Proteins
Glycerol-3-phosphate acyltransferase 1, mitochondrial (GPAM, Q9HCL2); Glycerol-3-phosphate dehydrogenase [NAD(+)], cytoplasmic (GPD1, P21695); 1-acyl-sn-glycerol-3-phosphate acyltransferase alpha (AGPAT1, Q99943); Diacylglycerol O-acyltransferase 1 (DGAT1, O75907); Phosphatidate phosphatase LPIN1 (LPIN1, Q14693)

## Metabolites
Coenzyme A; DG(14:0/20:1(11Z)/0:0); Dihydroxyacetone phosphate; Docosanoyl-CoA; Glycerol 3-phosphate; Gondoyl-CoA; Hydrogen Ion; LPA(14:0/0:0); NAD; NADH; PA(14:0/20:1(11Z)); Phosphate; TG(14:0/20:1(11Z)/22:0); Tetradecanoyl-CoA; Water

## Steps
1. NADH + Dihydroxyacetone phosphate + Hydrogen Ion => NAD + Glycerol 3-phosphate; catalysed by Glycerol-3-phosphate dehydrogenase [NAD(+)], cytoplasmic (GPD1)
2. Tetradecanoyl-CoA + Glycerol 3-phosphate => Coenzyme A + LPA(14:0/0:0); catalysed by Glycerol-3-phosphate acyltransferase 1, mitochondrial (GPAM)
3. Gondoyl-CoA + LPA(14:0/0:0) => Coenzyme A + PA(14:0/20:1(11Z)); catalysed by 1-acyl-sn-glycerol-3-phosphate acyltransferase alpha (AGPAT1)
4. Water + PA(14:0/20:1(11Z)) => DG(14:0/20:1(11Z)/0:0) + Phosphate; catalysed by Phosphatidate phosphatase LPIN1 (LPIN1)
5. DG(14:0/20:1(11Z)/0:0) + Docosanoyl-CoA => Coenzyme A + TG(14:0/20:1(11Z)/22:0); catalysed by Diacylglycerol O-acyltransferase 1 (DGAT1)

## Linked pathways
Glycolysis via Dihydroxyacetone phosphate

## References
PMID 18238778, PMID 21873652, PMID 16214399, PMID 8944226, PMID 24549054, PMID 7772607, PMID 14702039, PMID 17974005